Porphyrin and chlorophyll metabolism in Brucella suis (strain ATCC 23445 / NCTC 10510)
Subsystem of Path2Models BMID000000141542, a genome-scale metabolic model of Brucella suis (strain ATCC 23445 / NCTC 10510). It holds 49 reactions and 66 genes.
The model assigns no subsystems; reactions are grouped by the KEGG pathway of their KEGG reaction, so a group may be only a fragment of its pathway. Arrows are two-way because the pipeline did not curate directions.

1. succinyl-CoA:glycine C-succinyltransferase (decarboxylating) (MNXR628_i), EC 2.3.1.37
   H(+) + glycine + succinyl-CoA(5-) <=> CoA + CO(2) + 5-aminolevulinate  (intracellular)
   Genes: BSUIS_A0348

2. 5-aminolevulinate hydro-lyase (adding 5-aminolevulinate and cyclizing; porphobilinogen-forming) (MNXR4380_i), EC 4.2.1.24
   H(+) + 2 H2O + porphobilinogen(1-) <=> 2 5-aminolevulinate  (intracellular)
   Genes: BSUIS_A0792 or MetaCyc_GJIC_784_MONOMER

3. (S)-4-Amino-5-oxopentanoate 4,5-aminomutase (MNXR2422_i), EC 5.4.3.8
   5-aminolevulinate <=> (S)-4-amino-5-oxopentanoic acid zwitterion  (intracellular)
   Genes: BSUIS_B0434 or BSUIS_B1103 or MetaCyc_GJIC_2444_MONOMER

4. L-glutamate-semialdehyde: NADP+ oxidoreductase(L-glutamyl-tRNA(Glu)-forming) (MNXR48203_i), EC 1.2.1.70
   H(+) + NADPH + L-glutamyl-tRNA(Glu) <=> (S)-4-amino-5-oxopentanoic acid zwitterion + NADP(+) + tRNA(Glu)  (intracellular)

5. R05812 (MNXR55165_i), EC 1.3.1.54
   H(+) + cobalt-precorrin-6A + NADPH <=> NADP(+) + cobalt-dihydro-precorrin 6  (intracellular)
   Genes: BSUIS_A1349

6. precorrin-6Y:NADP+ oxidoreductase (MNXR32809_i), EC 1.3.1.54
   H(+) + H(+) + precorrin-6A + NADPH <=> NADP(+) + precorrin-6B  (intracellular)
   Genes: BSUIS_A1349

7. S-Adenosyl-L-methionine:1-precorrin-6Y C5,15-methyltransferase (C-12-decarboxylating) (MNXR32100_i), EC 2.1.1.132
   2 H(+) + CO(2) + precorrin-8X(7-) + 2 S-adenosyl-L-homocysteine <=> 2 S-adenosyl-L-methionine + precorrin-6B  (intracellular)
   Genes: BSUIS_A1335 or MetaCyc_GJIC_1326_MONOMER

8. coproporphyrinogen-III:S-adenosyl-L-methionine oxidoreductase(decarboxylating) (MNXR1273_i), EC 1.3.99.22
   2 CO(2) + 2 5'-deoxyadenosine + protoporphyrinogen(2-) + 2 L-methionine zwitterion <=> 2 S-adenosyl-L-methionine + coproporphyrinogen III(4-)  (intracellular)
   Genes: BSUIS_A0177 or BSUIS_A0683 or BSUIS_B1429 or BSUIS_A1608 or MetaCyc_GJIC_3432_MONOMER or MetaCyc_GJIC_176_MONOMER or MetaCyc_GJIC_676_MONOMER or MetaCyc_GJIC_1597_MONOMER

9. S-adenosyl-L-methionine:uroporphyrin-III C-methyltransferase (MNXR32574_i), EC 2.1.1.107
   H(+) + 2 S-adenosyl-L-homocysteine + dihydrosirohydrochlorin <=> 2 S-adenosyl-L-methionine + uroporphyrinogen III(8-)  (intracellular)
   Genes: BSUIS_A0180 or BSUIS_A1347

10. S-adenosyl-L-methionine:cobalt-factor-II C20-methyltransferase (MNXR59918_i), EC 2.1.1.151
   H(+) + S-adenosyl-L-homocysteine + cobalt-factor III <=> S-adenosyl-L-methionine + cobalt-sirohydrochlorin  (intracellular)
   Genes: BSUIS_A1338 or MetaCyc_GJIC_1405_MONOMER

11. R05809 (MNXR30917_i), EC 2.1.1.131
   S-adenosyl-L-homocysteine + cobalt-precorrin 4 <=> S-adenosyl-L-methionine + cobalt-precorrin 3  (intracellular)
   Genes: BSUIS_A1339

12. cobalt-precorrin-4 methyltransferase (MNXR30918_i), EC 2.1.1.133
   H(+) + S-adenosyl-L-homocysteine + cobalt-precorrin 5 <=> S-adenosyl-L-methionine + cobalt-precorrin 4  (intracellular)
   Genes: BSUIS_A1350

13. S-adenosyl-L-methionine:precorrin-4 C20-methyltransferase (MNXR32098_i), EC 2.1.1.130
   H(+) + precorrin-3A(7-) + S-adenosyl-L-homocysteine <=> S-adenosyl-L-methionine + dihydrosirohydrochlorin  (intracellular)
   Genes: BSUIS_A1338

14. S-adenosyl-L-methionine:precorrin-3B C17-methyltransferase (MNXR4114_i), EC 2.1.1.131
   2 H(+) + precorrin-4(8-) + S-adenosyl-L-homocysteine <=> precorrin-3B(7-) + S-adenosyl-L-methionine  (intracellular)
   Genes: BSUIS_A1339

15. S-adenosyl-L-methionine:precorrin-4 C11 methyltransferase (MNXR4113_i), EC 2.1.1.133
   H(+) + precorrin-5(8-) + S-adenosyl-L-homocysteine <=> precorrin-4(8-) + S-adenosyl-L-methionine  (intracellular)
   Genes: BSUIS_A1350 or MetaCyc_GJIC_1341_MONOMER

16. precorrin-3A,NADH:oxygen oxidoreductase (20-hydroxylating) (MNXR8364_i), EC 1.14.13.83
   H(+) + NADH(2-) + precorrin-3A(7-) + dioxygen <=> precorrin-3B(7-) + H2O + NAD(+)  (intracellular)
   Genes: BSUIS_A1336

17. S-Adenosyl-L-methionine:uroporphyrin-III C-methyltransferase (MNXR32398_i), EC 1.3.1.76, 2.1.1.107
   H(+) + NADH(2-) + sirohydrochlorin <=> NAD(+) + dihydrosirohydrochlorin  (intracellular)
   Genes: BSUIS_A0180

18. Uroporphyrinogen-III carboxy-lyase (MNXR5288_i), EC 4.1.1.37
   4 H(+) + uroporphyrinogen III(8-) <=> 4 CO(2) + coproporphyrinogen III(4-)  (intracellular)
   Genes: BSUIS_A1907 or MetaCyc_GJIC_1897_MONOMER

19. Coproporphyrinogen:oxygen oxidoreductase(decarboxylating) (MNXR1272_i), EC 1.3.3.3
   2 H(+) + dioxygen + coproporphyrinogen III(4-) <=> 2 CO(2) + 2 H2O + protoporphyrinogen(2-)  (intracellular)
   Genes: BSUIS_A1608 or BSUIS_A0177 or BSUIS_A0683 or BSUIS_B1429 or MetaCyc_GJIC_3432_MONOMER or MetaCyc_GJIC_176_MONOMER or MetaCyc_GJIC_676_MONOMER or MetaCyc_GJIC_1597_MONOMER

20. Uroporphyrinogen I carboxy-lyase (MNXR5289_i), EC 4.1.1.37
   4 H(+) + uroporphyrinogen I <=> 4 CO(2) + coproporphyrinogen I  (intracellular)
   Genes: BSUIS_A1907 or MetaCyc_GJIC_1897_MONOMER

21. L-threonine-O-3-phosphate carboxy-lyase (MNXR5061_i), EC 4.1.1.81
   H(+) + O-phosphonato-L-threonine(2-) <=> CO(2) + (R)-1-ammoniopropan-2-yl phosphate(1-)  (intracellular)
   Genes: MetaCyc_GJIC_1336_MONOMER

22. adenosylcobyric acid:(R)-1-aminopropan-2-yl phosphate ligase (MNXR469_i), EC 6.3.1.10
   H(+) + ADP + adenosylcobinamide phosphate(1-) + phosphate <=> (R)-1-ammoniopropan-2-yl phosphate(1-) + ATP + adenosylcobyrate  (intracellular)
   Genes: BSUIS_A1344 or BSUIS_A1345 or MetaCyc_GJIC_1335_MONOMER

23. R05225 (MNXR36170_i), EC 6.3.5.10
   4 H(+) + 4 ADP + adenosylcobyrate + 4 L-glutamate + 4 phosphate <=> adenosylcob(III)yrinate a,c-diamide + 4 H2O + 4 ATP + 4 L-glutamine zwitterion  (intracellular)
   Genes: BSUIS_A1362 or MetaCyc_GJIC_1352_MONOMER

24. ATP:cob(I)yrinic acid-a,c-diamide Cobeta-adenosyltransferase (MNXR55175_i), EC 2.5.1.17
   H(+) + ATP + Cob(I)yrinate a,c diamide <=> adenosylcob(III)yrinate a,c-diamide + triphosphate(4-)  (intracellular)
   Genes: BSUIS_A1355

25. ATP:cobinamide Cobeta-adenosyltransferase (MNXR1053_i), EC 2.5.1.17
   H(+) + cob(I)inamide + ATP <=> triphosphate(4-) + adenosylcobinamide  (intracellular)
   Genes: BSUIS_A1355 or MetaCyc_GJIC_1346_MONOMER or MetaCyc_GJIC_1806_MONOMER

26. R05221 (MNXR495_i), EC 2.7.1.156
   H(+) + ADP + adenosylcobinamide phosphate(1-) <=> ATP + adenosylcobinamide  (intracellular)
   Genes: BSUIS_A1358 or MetaCyc_GJIC_1349_MONOMER

27. R06558 (MNXR60183_i), EC 2.7.1.156
   H(+) + GTP + adenosylcobinamide <=> H(+) + GDP(2-) + adenosylcobinamide phosphate(1-)  (intracellular)
   Genes: BSUIS_A1358

28. R05222 (MNXR356_i), EC 2.7.7.62
   H(+) + GTP + adenosylcobinamide phosphate(1-) <=> diphosphate(3-) + adenosylcobinamide-GDP  (intracellular)
   Genes: BSUIS_A1358 or MetaCyc_GJIC_1349_MONOMER

29. R05223 (MNXR496_i), EC 2.7.8.26
   H(+) + GMP(3-) + adenosylcobalamin <=> adenosylcobinamide-GDP + alpha-ribazole  (intracellular)
   Genes: BSUIS_A0904 or MetaCyc_GJIC_896_MONOMER

30. R04594 (MNXR4671_i), EC 3.1.3.73
   alpha-ribazole + phosphate <=> alpha-ribazole 5'-phosphate(2-) + H2O  (intracellular)

31. Nicotinate-nucleotide:dimethylbenzimidazole phospho-D-ribosyltransferase (MNXR3837_i), EC 2.4.2.21
   H(+) + alpha-ribazole 5'-phosphate(2-) + nicotinate <=> 5,6-dimethylbenzimidazole + nicotinate beta-D-ribonucleotide  (intracellular)
   Genes: BSUIS_A0905 or MetaCyc_GJIC_897_MONOMER

32. protoheme IX farnesyltransferase (MNXR55622_i), EC 2.5.1.-
   H2O + heme b + Farnesyl diphosphate <=> diphosphate(3-) + ferroheme o  (intracellular)
   Genes: BSUIS_A0496 or MetaCyc_GJIC_492_MONOMER

33. R07412 (MNXR2936_i)
   ferroheme o <=> heme a  (intracellular)
   Genes: BSUIS_A0824

34. L-glutamate:tRNA(Glu) ligase (AMP-forming) (MNXR48752_i), EC 6.1.1.17, 6.1.1.24
   ATP + L-glutamate + tRNA(Glu) <=> diphosphate(3-) + AMP + L-glutamyl-tRNA(Glu)  (intracellular)
   Genes: BSUIS_A1059 or BSUIS_A1195 or MetaCyc_GJIC_1050_MONOMER or MetaCyc_GJIC_1186_MONOMER

35. adenosylcobyric acid:(R)-1-aminopropan-2-ol ligase (ADP-forming) (MNXR468_i), EC 6.3.1.10
   H(+) + adenosylcobinamide + ADP + phosphate <=> (2R)-2-hydroxypropylammonium + ATP + adenosylcobyrate  (intracellular)
   Genes: BSUIS_A1344 or BSUIS_A1345

36. adenosylcobinamide amidohydrolase (MNXR494_i), EC 3.5.1.90
   H2O + adenosylcobinamide <=> (2R)-2-hydroxypropylammonium + adenosylcobyrate  (intracellular)
   Genes: BSUIS_A1344 or BSUIS_A1345

37. ATP:cob(I)alamin Co-beta-adenosyltransferase (MNXR39725_i), EC 2.5.1.17
   H(+) + ATP + cob(I)alamin <=> triphosphate(4-) + adenosylcobalamin  (intracellular)
   Genes: MetaCyc_GJIC_1346_MONOMER or MetaCyc_GJIC_1806_MONOMER

38. R05224 (MNXR36169_i), EC 6.3.5.9
   2 H2O + 2 ATP + 2 L-glutamine zwitterion + hydrogenobyrinate <=> 2 H(+) + 2 ADP + 2 L-glutamate + 2 phosphate + hydrogenobyrinate a,c-diamide  (intracellular)
   Genes: BSUIS_A1346 or MetaCyc_GJIC_1337_MONOMER

39. cobyrinate:L-glutamine amido-ligase (ADP-forming) (MNXR36227_i), EC 6.3.5.11
   2 H(+) + 2 ADP + 2 L-glutamate + 2 phosphate + cob(II)yrinic acid a,c diamide(4-) <=> cob(II)yrinate(6-) + 2 H2O + 2 ATP + 2 L-glutamine zwitterion  (intracellular)
   Genes: BSUIS_A1346

40. R05814 (MNXR55166_i), EC 5.4.1.2
   cob(II)yrinate(6-) <=> cobalt-precorrin-8X  (intracellular)
   Genes: BSUIS_A1337

41. hydrogenobyrinic-acid-a,c-diamide:cobalt cobalt-ligase (ADP-forming) (MNXR55153_i), EC 6.6.1.2
   H2O + ATP + Co(2+) + hydrogenobyrinate a,c-diamide <=> 3 H(+) + ADP + phosphate + cob(II)yrinic acid a,c diamide(4-)  (intracellular)
   Genes: BSUIS_A1356 or BSUIS_A1862 or BSUIS_A1863 or MetaCyc_GJIC_1347_MONOMER or MetaCyc_GJIC_1852_MONOMER or MetaCyc_GJIC_1853_MONOMER

42. cob(II)yrinic acid-a,c-diamide:FMN oxidoreductase (MNXR59809_i), EC 1.16.8.1
   2 H(+) + flavin mononucleotide + 2 Cob(I)yrinate a,c diamide <=> FMNH2 + 2 cob(II)yrinic acid a,c diamide(4-)  (intracellular)
   Genes: BSUIS_A1342

43. protoporphyrinogen-IX:oxygen oxidoreductase (MNXR56673_i), EC 1.3.3.4
   3 hydrogen peroxide + Protoporphyrin <=> protoporphyrinogen(2-) + 3 dioxygen  (intracellular)
   Genes: MetaCyc_GJIC_1896_MONOMER

44. Hydroxymethylbilane hydro-lyase(cyclizing) (MNXR5287_i), EC 4.2.1.75
   H2O + uroporphyrinogen III(8-) <=> preuroporphyrinogen(8-)  (intracellular)
   Genes: BSUIS_A1726

45. porphobilinogen:(4-[2-carboxyethyl]-3-[carboxymethyl]pyrrol-2-yl)methyltransferase (hydrolysing) (MNXR2980_i), EC 2.5.1.61, 4.2.1.24, 4.3.1.8
   H2O + 4 porphobilinogen(1-) <=> 4 NH4(+) + preuroporphyrinogen(8-)  (intracellular)
   Genes: BSUIS_A1727

46. protoheme ferro-lyase (protoporphyrin-forming) (MNXR55401_i), EC 4.99.1.1
   2 H(+) + heme b <=> Fe(2+) + Protoporphyrin  (intracellular)
   Genes: BSUIS_B0081 or MetaCyc_GJIC_2094_MONOMER

47. S-Adenosyl-L-methionine:uroporphyrin-III C-methyltransferase (MNXR55914_i), EC 4.99.1.4
   H(+) + 2 H(+) + siroheme <=> Fe(2+) + sirohydrochlorin  (intracellular)
   Genes: BSUIS_A0180

48. Precorrin 8X 11,12-methylmutase (MNXR32101_i), EC 5.4.1.2
   H(+) + precorrin-8X(7-) <=> hydrogenobyrinate  (intracellular)
   Genes: BSUIS_A1337 or MetaCyc_GJIC_1328_MONOMER

49. cobalt-precorrin 5A acylhydrolase (MNXR60510_i), EC 3.7.1.12
   H(+) + acetaldehyde + Cobalt-precorrin 5B <=> 2 H(+) + H2O + cobalt-precorrin 5  (intracellular)
   Genes: BSUIS_A1339 or BSUIS_A1351